# Homologous recombination - Tetragenococcus halophilus YJ1
KEGG pathway tey03440
Organism: Tetragenococcus halophilus YJ1 (Prokaryotes > Bacteria > Bacilli > Tetragenococcus)
Genes are placed on KEGG's reference pathway by orthology. The organism may not use every step.
Class: Genetic Information Processing > Replication and repair

Homologous recombination (HR) is essential for the accurate repair of DNA double-strand breaks (DSBs), potentially lethal lesions. HR takes place in the late S-G2 phase of the cell cycle and involves the generation of a single-stranded region of DNA, followed by strand invasion, formation of a Holliday junction, DNA synthesis using the intact strand as a template, branch migration and resolution. It is investigated that RecA/Rad51 family proteins play a central role. The breast cancer susceptibility protein Brca2 and the RecQ helicase BLM (Bloom syndrome mutated) are tumor suppressors that maintain genome integrity, at least in part, through HR.

[Genes]
* recJ (GLW17_00660): single-stranded-DNA-specific exonuclease RecJ [K07462; EC 3.1.-.-]
* ssb (GLW17_06795): single-stranded DNA-binding protein [K03111]
* recF (GLW17_06815): DNA replication/repair protein RecF [K03629]
* recO (GLW17_02415): DNA repair protein RecO [K03584]
* recR (GLW17_09785): recombination protein RecR [K06187]
* recA (GLW17_06640): recombinase RecA [K03553]
* polA (GLW17_01445): DNA polymerase I [K02335; EC 2.7.7.7]
* ruvA (GLW17_08525): Holliday junction branch migration protein RuvA [K03550]
* ruvB (GLW17_08530): Holliday junction branch migration DNA helicase RuvB [K03551; EC 5.6.2.4]
* recG (GLW17_08355): ATP-dependent DNA helicase RecG [K03655; EC 5.6.2.4]
* GLW17_09695: ATP-dependent RecD-like DNA helicase [K03581; EC 3.1.11.5]
* dnaE (GLW17_10395): DNA polymerase III subunit alpha [K02337; EC 2.7.7.7]
* GLW17_11010: PolC-type DNA polymerase III [K03763; EC 2.7.7.7]
* dnaN (GLW17_06825): DNA polymerase III subunit beta [K02338; EC 2.7.7.7]
* dnaX (GLW17_09775): DNA polymerase III subunit gamma/tau [K02343; EC 2.7.7.7]
* holA (GLW17_01190): DNA polymerase III subunit delta [K02340; EC 2.7.7.7]
* holB (GLW17_09800): DNA polymerase III subunit delta' [K02341; EC 2.7.7.7]
* GLW17_11615: exonuclease [K02342; EC 2.7.7.7]
* priA (GLW17_06520): primosomal protein N' [K04066; EC 5.6.2.4]
